Gut microbiome atlas model msp_0654: Glycolysis / Gluconeogenesis
Organism: Firmicutes bacterium CAG:103 (metagenomic species pangenome msp_0654)
21 reactions.
The model file names no subsystems; reactions are grouped by the subsystem or pathway that their identifiers have in BiGG, VMH, KEGG or MetaCyc, so a group may be only a fragment of its pathway.

reaction | equation | compartment | EC | gene rule | PMID
GTP:oxaloacetate carboxy-lyase (transphosphorylating) | Oxaloacetate + GTP + H+ → CO2 + GDP + Phosphoenolpyruvate | cytosol | 4.1.1.32 | - | -
ATP:pyruvate O2-phosphotransferase | ADP + Phosphoenolpyruvate → ATP + Pyruvate | cytosol | 2.7.1.40 | - | -
pyruvate:thiamin diphosphate acetaldehydetransferase | Pyruvate + TPP + H+ → CO2 + 2-Hydroxyethyl-ThPP | cytosol | 1.2.4.1, 2.2.1.6, 4.1.1.1 | - | -
pyruvate:ferredoxin 2-oxidoreductase (CoA-acetylating) | CoA + Pyruvate + 2 Oxidizedferredoxin → CO2 + Acetyl-CoA + 2 H+ + 2 Reducedferredoxin | cytosol | 1.2.7.1 | - | -
acetyl-CoA:enzyme N6-(dihydrolipoyl)lysine S-acetyltransferase | Acetyl-CoA + Dihydrolipoamide ⇌ CoA + S-Acetyldihydrolipoamide | cytosol | 2.3.1.12 | - | -
2-Phospho-D-glycerate hydro-lyase | 2-Phospho-D-glycerate ⇌ H2O + Phosphoenolpyruvate | cytosol | 4.2.1.11 | - | -
ITP:oxaloacetate carboxy-lyase (transphosphorylating) | Oxaloacetate + H+ + ITP → CO2 + Phosphoenolpyruvate + IDP | cytosol | 4.1.1.32 | - | -
Ethanol:NADP+ oxidoreductase | NADP + Ethanol ⇌ NADPH + H+ + Acetaldehyde | cytosol | 1.1.1.2, 1.1.1.71 | - | -
Ethanol:NAD+ oxidoreductase | NAD + Ethanol ⇌ NADH + H+ + Acetaldehyde | cytosol | 1.1.1.1, 1.1.1.71 | - | -
alpha-D-Glucose 1-phosphate 1,6-phosphomutase | Glucose-1-phosphate ⇌ D-glucose-6-phosphate | cytosol | 5.4.2.2, 5.4.2.5 | - | -
alpha-D-Glucose 6-phosphate ketol-isomerase | D-glucose-6-phosphate ⇌ beta-D-Glucose 6-phosphate | cytosol | 5.1.3.15, 5.3.1.9 | - | -
beta-D-Glucose 6-phosphate ketol-isomerase | beta-D-Glucose 6-phosphate ⇌ D-fructose-6-phosphate | cytosol | 5.3.1.9 | - | -
D-Glyceraldehyde-3-phosphate ketol-isomerase | Glyceraldehyde3-phosphate ⇌ Glycerone-phosphate | cytosol | 5.3.1.1 | - | -
D-Glyceraldehyde-3-phosphate:NAD+ oxidoreductase(phosphorylating) | NAD + Phosphate + Glyceraldehyde3-phosphate ⇌ NADH + 1,3-Bisphospho-D-glycerate | cytosol | 1.2.1.12, 1.2.1.13, 1.2.1.59 | - | -
ATP:3-phospho-D-glycerate 1-phosphotransferase | ADP + 1,3-Bisphospho-D-glycerate → ATP + H+ + 3-Phosphoglycerate | cytosol | 2.7.2.3 | - | -
2-Phospho-D-glycerate 2,3-phosphomutase | 2-Phospho-D-glycerate ⇌ 3-Phosphoglycerate | cytosol | 5.4.2.1, 5.4.2.4 | - | -
alpha-D-Glucose 1-epimerase | D-Glucose ⇌ beta-D-Glucose | cytosol | 5.1.3.3 | - | -
ATP:D-glucose 6-phosphotransferase | ATP + beta-D-Glucose → ADP + beta-D-Glucose 6-phosphate | cytosol | 2.7.1.1, 2.7.1.2 | - | -
Arbutin 6-phosphate glucohydrolase | H2O + Arbutin-6P → Quinol + beta-D-Glucose 6-phosphate | cytosol | 3.2.1.86 | - | -
Salicin 6-phosphate glucohydrolase | H2O + Salicin-6P → beta-D-Glucose 6-phosphate + Saligenin | cytosol | 3.2.1.86 | - | -
Protein-N(pai)-phosphohistidine:sugar N(pai)-phosphotransferase | D-Glucose + H+ + Protein N-pros-phosphohistidine → D-glucose-6-phosphate + Protein histidine | cytosol | 2.7.1.69 | - | -